Ubiquinone and other terpenoid-quinone biosynthesis - Cronobacter sakazakii ATCC 29544
KEGG pathway csj00130
Organism: Cronobacter sakazakii ATCC 29544 (Prokaryotes > Bacteria > Enterobacteria > Cronobacter)
Projected from a reference pathway through KEGG orthologs, so not all of it need apply to this organism.
Class: Metabolism > Metabolism of cofactors and vitamins

Ubiquinone (UQ), also called coenzyme Q, and plastoquinone (PQ) are electron carriers in oxidative phosphorylation and photosynthesis, respectively. The quinoid nucleus of ubiquinone is derived from the shikimate pathway; 4-hydroxybenzoate is directly formed from chorismate in bacteria, while it can be formed from either chorismate or tyrosine in yeast. The following biosynthesis of terpenoid moiety involves reactions of prenylation, decarboxylation, and three hydroxylations alternating with three methylations. The order of these reactions are somewhat different between bacteria and yeast. Phylloquinone (vitamin K1), menaquinone (vitamin K2), and tocopherol (vitamin E) are fat-soluble vitamins. Phylloquinone is a compound present in all photosynthetic plants serving as a cofactor for photosystem I-mediated electron transport. Menaquinone is an obligatory component of the electron-transfer pathway in bacteria.

Menaquinone biosynthesis, chorismate (+ polyprenyl-PP) => menaquinol (module M00116, complete in this genome)
Step 1: Chorismate <=> Isochorismate (R01717, EC 5.4.4.2). Catalysed by isochorismate synthase: CSK29544_02008; menaquinone-specific isochorismate synthase: CSK29544_02255.
Step 2: Isochorismate => 2-Succinyl-5-enolpyruvyl-6-hydroxy-3-cyclohexene-1-carboxylate. Isochorismate + 2-Oxoglutarate <=> 2-Succinyl-5-enolpyruvyl-6-hydroxy-3-cyclohexene-1-carboxylate + CO2 (R08165, EC 2.2.1.9). Catalysed by 2-succinyl-5-enolpyruvyl-6-hydroxy-3-cyclohexene-1-carboxylate synthase: CSK29544_02256.
Step 3: 2-Succinyl-5-enolpyruvyl-6-hydroxy-3-cyclohexene-1-carboxylate => (1R,6R)-6-Hydroxy-2-succinylcyclohexa-2,4-diene-1-carboxylate. 2-Succinyl-5-enolpyruvyl-6-hydroxy-3-cyclohexene-1-carboxylate <=> (1R,6R)-6-Hydroxy-2-succinylcyclohexa-2,4-diene-1-carboxylate + Pyruvate (R08166, EC 4.2.99.20). Catalysed by 2-succinyl-6-hydroxy-2,4-cyclohexadiene-1-carboxylate synthase: CSK29544_02257.
Step 4: (1R,6R)-6-Hydroxy-2-succinylcyclohexa-2,4-diene-1-carboxylate => 2-Succinylbenzoate. 2-Succinylbenzoate + H2O <=> (1R,6R)-6-Hydroxy-2-succinylcyclohexa-2,4-diene-1-carboxylate (R04031, EC 4.2.1.113). Catalysed by o-succinylbenzoate synthase: CSK29544_02259.
Step 5: 2-Succinylbenzoate => 2-Succinylbenzoyl-CoA. ATP + 2-Succinylbenzoate + CoA <=> AMP + Diphosphate + 2-Succinylbenzoyl-CoA (R04030, EC 6.2.1.26). Catalysed by o-succinylbenzoate---CoA ligase: CSK29544_02260.
Step 6: 2-Succinylbenzoyl-CoA <=> 1,4-Dihydroxy-2-naphthoyl-CoA. 2-Succinylbenzoyl-CoA <=> 1,4-Dihydroxy-2-naphthoyl-CoA + H2O (R07263, EC 4.1.3.36). Catalysed by naphthoate synthase: CSK29544_02258.
Step 7: 1,4-Dihydroxy-2-naphthoyl-CoA => 1,4-Dihydroxy-2-naphthoate. 1,4-Dihydroxy-2-naphthoyl-CoA + H2O <=> 1,4-Dihydroxy-2-naphthoate + CoA (R07262, EC 3.1.2.28). Catalysed by 1,4-dihydroxy-2-naphthoyl-CoA hydrolase: CSK29544_03388.
Step 8: 1,4-Dihydroxy-2-naphthoate + all-trans-Polyprenyl diphosphate => Demethylmenaquinol. all-trans-Polyprenyl diphosphate + 1,4-Dihydroxy-2-naphthoate <=> Demethylmenaquinol + Diphosphate + CO2 (R10757, EC 2.5.1.74). Catalysed by 1,4-dihydroxy-2-naphthoate polyprenyltransferase: CSK29544_00832.
Step 9: Demethylmenaquinol => Menaquinol. Demethylmenaquinol + S-Adenosyl-L-methionine <=> Menaquinol + S-Adenosyl-L-homocysteine (R09736, EC 2.1.1.163). Catalysed by demethylmenaquinone methyltransferase / 2-methoxy-6-polyprenyl-1,4-benzoquinol methylase: CSK29544_00688.

Ubiquinone biosynthesis, prokaryotes, chorismate (+ polyprenyl-PP) => ubiquinol (module M00117, complete in this genome)
Step 1: Chorismate <=> 4-Hydroxybenzoate. 4-Hydroxybenzoate + Pyruvate <=> Chorismate (R01302, EC 4.1.3.40). Catalysed by chorismate lyase: CSK29544_01366.
Step 2: 4-Hydroxybenzoate + all-trans-Polyprenyl diphosphate => 4-Hydroxy-3-polyprenylbenzoate. all-trans-Polyprenyl diphosphate + 4-Hydroxybenzoate <=> 4-Hydroxy-3-polyprenylbenzoate + Diphosphate (R05000, EC 2.5.1.39). Catalysed by 4-hydroxybenzoate polyprenyltransferase: CSK29544_01367.
Step 3: 4-Hydroxy-3-polyprenylbenzoate => 2-Polyprenylphenol. 2-Polyprenylphenol + CO2 <=> 4-Hydroxy-3-polyprenylbenzoate (R04985, EC 4.1.1.98). Catalysed by 4-hydroxy-3-polyprenylbenzoate decarboxylase: CSK29544_00679; flavin prenyltransferase: CSK29544_02214, CSK29544_01801.
Step 4: 2-Polyprenylphenol => 2-Polyprenyl-6-hydroxyphenol. 2-Polyprenylphenol + NADPH + H+ + Oxygen <=> 2-Polyprenyl-6-hydroxyphenol + NADP+ + H2O (R08768, EC 1.14.13.240). Catalysed by 2-polyprenylphenol 6-hydroxylase: CSK29544_01685.
Step 5: 2-Polyprenyl-6-hydroxyphenol => 2-Polyprenyl-6-methoxyphenol. 2-Polyprenyl-6-hydroxyphenol + S-Adenosyl-L-methionine <=> 2-Polyprenyl-6-methoxyphenol + S-Adenosyl-L-homocysteine (R08769, EC 2.1.1.222). Catalysed by 2-polyprenyl-6-hydroxyphenyl methylase / 3-demethylubiquinone-9 3-methyltransferase: CSK29544_02350.
Step 6: 2-Polyprenyl-6-methoxyphenol => 2-Methoxy-6-all-trans-polyprenyl-1,4-benzoquinol. 2-Polyprenyl-6-methoxyphenol + Oxygen <=> 2-Methoxy-6-all-trans-polyprenyl-1,4-benzoquinol + H2O (R12658, EC 1.14.13.-). Catalysed by 2-octaprenyl-6-methoxyphenol hydroxylase: CSK29544_01684.
Step 7: 2-Methoxy-6-all-trans-polyprenyl-1,4-benzoquinol => 5-Methoxy-2-methyl-3-(all-trans-polyprenyl)benzene-1,4-diol. S-Adenosyl-L-methionine + 2-Methoxy-6-all-trans-polyprenyl-1,4-benzoquinol <=> S-Adenosyl-L-homocysteine + 5-Methoxy-2-methyl-3-(all-trans-polyprenyl)benzene-1,4-diol (R09737, EC 2.1.1.201). Catalysed by demethylmenaquinone methyltransferase / 2-methoxy-6-polyprenyl-1,4-benzoquinol methylase: CSK29544_00688.
Step 8: 5-Methoxy-2-methyl-3-(all-trans-polyprenyl)benzene-1,4-diol => 3-Demethylubiquinol. 5-Methoxy-2-methyl-3-(all-trans-polyprenyl)benzene-1,4-diol + Reduced acceptor + Oxygen <=> 3-Demethylubiquinol + Acceptor + H2O (R12067, EC 1.14.99.60). Catalysed by 3-demethoxyubiquinol 3-hydroxylase: CSK29544_03962.
Step 9: 3-Demethylubiquinol => Ubiquinol. S-Adenosyl-L-methionine + 3-Demethylubiquinol <=> S-Adenosyl-L-homocysteine + Ubiquinol (R12657, EC 2.1.1.64). Catalysed by 2-polyprenyl-6-hydroxyphenyl methylase / 3-demethylubiquinone-9 3-methyltransferase: CSK29544_02350.

Further reactions
  Phylloquinone => Phylloquinol. Phylloquinone + NADH + H+ <=> Phylloquinol + NAD+ (R03816, EC 1.6.5.2). Catalysed by NAD(P)H dehydrogenase (quinone): CSK29544_02787; NAD(P)H dehydrogenase (quinone): CSK29544_03678; NAD(P)H dehydrogenase (quinone): CSK29544_01485.
  Links 2-Polyprenyl-3-methyl-6-methoxy-1,4-benzoquinone and 2-Polyprenyl-3-methyl-5-hydroxy-6-methoxy-1,4-benzoquinone. 2-Polyprenyl-3-methyl-6-methoxy-1,4-benzoquinone + Reduced acceptor + Oxygen <=> 2-Polyprenyl-3-methyl-5-hydroxy-6-methoxy-1,4-benzoquinone + Acceptor + H2O (R08775, EC 1.14.13.-). Catalysed by 3-demethoxyubiquinol 3-hydroxylase: CSK29544_03962.
  Menaquinone => Menaquinol. Menaquinone + H+ + NADH <=> Menaquinol + NAD+ (R02964, EC 1.6.5.2). Catalysed by NAD(P)H dehydrogenase (quinone): CSK29544_02787; NAD(P)H dehydrogenase (quinone): CSK29544_03678; NAD(P)H dehydrogenase (quinone): CSK29544_01485.
  2-Polyprenyl-6-methoxyphenol + Oxygen <=> 2-Polyprenyl-6-methoxy-1,4-benzoquinone + H2O (R08773, EC 1.14.13.-). Catalysed by 2-octaprenyl-6-methoxyphenol hydroxylase: CSK29544_01684.
  2-Polyprenyl-6-methoxy-1,4-benzoquinone + S-Adenosyl-L-methionine <=> 2-Polyprenyl-3-methyl-6-methoxy-1,4-benzoquinone + S-Adenosyl-L-homocysteine (R08774). Catalysed by demethylmenaquinone methyltransferase / 2-methoxy-6-polyprenyl-1,4-benzoquinol methylase: CSK29544_00688.

Modules complete in this genome
  Menaquinone biosynthesis, chorismate (+ polyprenyl-PP) => menaquinol (M00116)
  Ubiquinone biosynthesis, prokaryotes, chorismate (+ polyprenyl-PP) => ubiquinol (M00117)
  Ubiquinone biosynthesis, O2-independent, prokaryotes, chorismate (+ polyprenyl-PP) => ubiquinol (M00989)
